One subsystem of SRR9205618.asm1 (Gibbons-Lab/2021_microbiome_course_data), a genome-scale metabolic model of an organism or community that the file does not name: 7 reactions and 9 genes.
The model file names no subsystems; reactions are grouped by the subsystem or pathway that their identifiers have in BiGG, VMH, KEGG or MetaCyc, so a group may be only a fragment of its pathway.

1. CHOLD3
   Choline + NADP+ → Betaine aldehyde + H+ + NADPH  (cytosol)
   Genes: k141_0_139 or k141_58_280

2. Betaine-aldehyde dehydrogenase, EC 1.2.1.8
   Betaine aldehyde + H2O + NAD+ → Glycine betaine + 2 H+ + NADH  (cytosol)

3. Glycine-cleavage complex, EC 1.4.4.2
   Glycine + H+ + Lipoylprotein S2X → S Aminomethyldihydrolipoylprotein CH6NS2X + CO2  (cytosol)
   Genes: k141_40_342 or (k141_0_18 and k141_40_342) or (k141_40_342 and k141_40_403) or (k141_40_342 and k141_40_403 and k141_64_171)

4. 2-Oxobutanoate dehydrogenase, cytosolic
   2-Oxobutanoate + CoA + NAD+ → CO2 + NADH + Propanoyl-CoA  (cytosol)
   Genes: k141_12_1 or k141_64_171

5. SERDA
   L-Serine → 2-aminoprop-2-enoate + H2O + H+  (cytosol)
   Genes: k141_0_67

6. APDH
   2-aminoprop-2-enoate + H2O + H+ → Ammonium + Pyruvate  (cytosol)

7. Serine racemase, EC 5.1.1.10, 5.1.1.18
   L-Serine ⇌ D-Serine  (cytosol)
   Genes: k141_61_40

Genes: k141_0_139, k141_58_280, k141_40_342, k141_0_18, k141_40_403, k141_64_171, k141_12_1, k141_0_67, k141_61_40

Subsystem: Glycine, serine and threonine metabolism